alpha-Linolenic acid metabolism in Bacillus coagulans (strain 2-6)
Subsystem of Path2Models BMID000000140915, a genome-scale metabolic model of Bacillus coagulans (strain 2-6). It holds 9 reactions and 5 genes.
The model assigns no subsystems; reactions are grouped by the KEGG pathway of their KEGG reaction, so a group may be only a fragment of its pathway. Arrows are two-way because the pipeline did not curate directions.

1. R07899, EC 2.3.1.16
   CoA + OPC4-3-ketoacyl-CoA <-> acetyl-CoA(4-) + jasmonoyl-CoA  (intracellular)
   Genes: BCO26_2200

2. R07895, EC 2.3.1.16
   CoA + OPC6-3-ketoacyl-CoA <-> acetyl-CoA(4-) + OPC4-CoA  (intracellular)
   Genes: BCO26_2200

3. R07891, EC 2.3.1.16
   CoA + OPC8-3-ketoacyl-CoA <-> acetyl-CoA(4-) + OPC6-CoA  (intracellular)
   Genes: BCO26_2200

4. R07890, EC 1.1.1.211, 1.1.1.35
   H(+) + NADH(2-) + OPC8-3-ketoacyl-CoA <-> OPC8-3-hydroxyacyl-CoA + NAD(+)  (intracellular)
   Genes: MetaCyc_GHC1_612_MONOMER or MetaCyc_GHC1_2249_MONOMER

5. R07889, EC 4.2.1.17, 4.2.1.74
   H2O + OPC8-trans-2-enoyl-CoA <-> OPC8-3-hydroxyacyl-CoA  (intracellular)
   Genes: MetaCyc_GHC1_773_MONOMER or MetaCyc_GHC1_1944_MONOMER

6. R07894, EC 1.1.1.211, 1.1.1.35
   H(+) + NADH(2-) + OPC6-3-ketoacyl-CoA <-> OPC6-3-hydroxyacyl-CoA + NAD(+)  (intracellular)
   Genes: MetaCyc_GHC1_612_MONOMER or MetaCyc_GHC1_2249_MONOMER

7. R07893, EC 4.2.1.17, 4.2.1.74
   H2O + OPC6-trans-2-enoyl-CoA <-> OPC6-3-hydroxyacyl-CoA  (intracellular)
   Genes: MetaCyc_GHC1_773_MONOMER or MetaCyc_GHC1_1944_MONOMER

8. R07898, EC 1.1.1.211, 1.1.1.35
   H(+) + NADH(2-) + OPC4-3-ketoacyl-CoA <-> OPC4-3-hydroxyacyl-CoA + NAD(+)  (intracellular)
   Genes: MetaCyc_GHC1_612_MONOMER or MetaCyc_GHC1_2249_MONOMER

9. R07897, EC 4.2.1.17, 4.2.1.74
   H2O + OPC4-trans-2-enoyl-CoA <-> OPC4-3-hydroxyacyl-CoA  (intracellular)
   Genes: MetaCyc_GHC1_773_MONOMER or MetaCyc_GHC1_1944_MONOMER

Genes: BCO26_2200, MetaCyc_GHC1_612_MONOMER, MetaCyc_GHC1_2249_MONOMER, MetaCyc_GHC1_773_MONOMER, MetaCyc_GHC1_1944_MONOMER